P. pastoris model iMT1026 v3 (ymorningrock/ferulic-acid-tolerance): Methionine metabolism
Organism: Komagataella phaffii GS115
5 reactions and 2 genes.

1. O-succinylhomoserine lyase (elimination), reversible (SHSL4r), EC 4.2.99.9
   H2O + O-Succinyl-L-homoserine ⇌ H+ + Ammonium + Succinate + 2-Oxobutanoate  (cytosol)

2. O-acetylhomoserine (thiol)-lyase (AHSERL2), EC 2.5.1.49
   Hydrogen sulfide + O-Acetyl-L-homoserine → H+ + L-Homocysteine + Acetate  (cytosol)
   Genes: PAS_chr4_0330

3. homoserine O-trans-acetylase (HSERTAm), EC 2.3.1.31
   Acetyl-CoA + L-Homoserine ⇌ CoA + O-Acetyl-L-homoserine  (mitochondria)
   Genes: PAS_chr2-1_0383

4. methylthioadenosine nucleosidase (MTAN), EC 3.2.2.9
   H2O + 5-Methylthioadenosine → Adenine + 5-Methylthio-D-ribose  (cytosol)

5. 5-methylthioribose kinase (MTRK), EC 2.7.1.100
   ATP + 5-Methylthio-D-ribose ⇌ H+ + ADP + 5-Methylthio-5-deoxy-D-ribose 1-phosphate  (cytosol)